SRR9275342.asm1 (Gibbons-Lab/2021_microbiome_course_data): Mannan Metabolism
Organism: an organism or community that the file does not name
4 reactions and 1 gene.
The model file names no subsystems; reactions are grouped by the subsystem or pathway that their identifiers have in BiGG, VMH, KEGG or MetaCyc, so a group may be only a fragment of its pathway.

reaction | equation | compartment | EC | gene rule | PMID
Hydrolysis of galactomannan | Galactomannan(n=4 repeat units mannose, alpha-1,4 man) + 3 H2O → D-Galactose + 3 D-Mannose | cytosol | - | k141_13_8 | -
Hydrolysis of galactomannan | Galactomannan(n=6 repeat units mannose, alpha-1,4 man) + 5 H2O → 2 D-Galactose + 4 D-Mannose | cytosol | - | k141_13_8 | -
Mannase | H2O + Mannotriose (beta-1,4) → D-Mannose + Mannobiose (beta-1,4) | cytosol | - | - | -
Mannase | H2O + Mannobiose (beta-1,4) → 2 D-Mannose | cytosol | - | - | -